Transport in Pseudomonas aeruginosa
Subsystem of Pseudomonas_aeruginosa_W45909_SEED_model (liaochen1988/Source_code_for_Pseudomonas_Metabolomics_Paper), a genome-scale metabolic model of Pseudomonas aeruginosa. It holds 104 reactions and 137 genes.
The model file names no subsystems; reactions are grouped by the subsystem or pathway that their identifiers have in BiGG, VMH, KEGG or MetaCyc, so a group may be only a fragment of its pathway.

1. Transport of dicarboxylates extracellular, EC 2.A.56.-.-
   H+ [extracellular_0] + Fumarate [extracellular_0] <=> H+ [cytosol_0] + Fumarate [cytosol_0]
   Genes: (fig|287.6636.peg.4688 or fig|287.6636.peg.6021) or fig|287.6636.peg.131

2. Urea transport via facilitate diffusion
   Urea [extracellular_0] <=> Urea [cytosol_0]
   Genes: fig|287.6636.peg.3880 or fig|287.6636.peg.1724

3. hydrogenase (ubiquinone-8: 2 protons), EC 1.18.99.1
   2 H+ [cytosol_0] + H2 [cytosol_0] + Ubiquinone-8 [cytosol_0] => 2 H+ [extracellular_0] + Ubiquinol-8 [cytosol_0]
   Genes: unknown genes and fig|287.6636.peg.1076 and unknown genes

4. Transport of succinate extracellular, EC 2.A.56.-.-
   Succinate [extracellular_0] + H+ [extracellular_0] <=> Succinate [cytosol_0] + H+ [cytosol_0]
   Genes: (fig|287.6636.peg.4688 or fig|287.6636.peg.6021) or fig|287.6636.peg.131

5. L-methionine R-oxide transport via ABC system
   H2O [cytosol_0] + ATP [cytosol_0] + L-methionine R-oxide [extracellular_0] => ADP [cytosol_0] + Phosphate [cytosol_0] + H+ [cytosol_0] + L-methionine R-oxide [cytosol_0]
   Genes: (fig|287.6636.peg.1074 or fig|287.6636.peg.6376 or fig|287.6636.peg.2930) and (fig|287.6636.peg.2928 or fig|287.6636.peg.6375) and unknown gene

6. Lead (Pb+2) ABC transporter
   H2O [cytosol_0] + ATP [cytosol_0] + Pb [cytosol_0] => ADP [cytosol_0] + Phosphate [cytosol_0] + H+ [cytosol_0] + Pb [extracellular_0]
   Genes: fig|287.6636.peg.2574 or fig|287.6636.peg.2603 or fig|287.6636.peg.2670 or fig|287.6636.peg.4901 or fig|287.6636.peg.1087 or fig|287.6636.peg.1349 or fig|287.6636.peg.2582

7. glycine transport in/out via proton symport, EC 2.A.3.1.-
   Glycine [extracellular_0] + H+ [extracellular_0] <=> Glycine [cytosol_0] + H+ [cytosol_0]
   Genes: fig|287.6636.peg.233

8. phosphate ABC transporter permease protein
   PPi [cytosol_0] + H+ [cytosol_0] => PPi [extracellular_0] + H+ [extracellular_0]
   Genes: fig|287.6636.peg.6063 or (fig|287.6636.peg.477 or fig|287.6636.peg.5044)

9. salicin transport via PEP:Pyr PTS
   Phosphoenolpyruvate [cytosol_0] + Salicin [extracellular_0] <=> Pyruvate [cytosol_0] + Salicin-6P [cytosol_0]
   Genes: unknown genes and (fig|287.6636.peg.1274 or fig|287.6636.peg.1540)

10. D-glucosamine transport via PEP:Pyr PTS
   Phosphoenolpyruvate [cytosol_0] + GLUM [extracellular_0] <=> Pyruvate [cytosol_0] + D-Glucosamine phosphate [cytosol_0]
   Genes: unknown gene and (fig|287.6636.peg.1274 or fig|287.6636.peg.1540)

11. D-fructose transport via PEP:Pyr PTS
   Phosphoenolpyruvate [cytosol_0] + D-Fructose [extracellular_0] <=> Pyruvate [cytosol_0] + D-fructose-1-phosphate [cytosol_0]
   Genes: fig|287.6636.peg.1542 and fig|287.6636.peg.1542 and (fig|287.6636.peg.1274 or fig|287.6636.peg.1540) and fig|287.6636.peg.1540 and unknown gene

12. mannitol transport via PEP:Pyr PTS
   Phosphoenolpyruvate [cytosol_0] + D-Mannitol [extracellular_0] <=> Pyruvate [cytosol_0] + D-mannitol-1-phosphate [cytosol_0]
   Genes: unknown genes and (fig|287.6636.peg.1540 or fig|287.6636.peg.1274)

13. maltose transport via PEP:Pyr PTS
   Phosphoenolpyruvate [cytosol_0] + Maltose [extracellular_0] <=> Pyruvate [cytosol_0] + maltose-6-phosphate [cytosol_0]
   Genes: (fig|287.6636.peg.1274 or fig|287.6636.peg.1540) and unknown genes

14. sucrose transport via PEP:Pyr PTS
   Phosphoenolpyruvate [cytosol_0] + Sucrose [extracellular_0] <=> Pyruvate [cytosol_0] + 6-Phosphosucrose [cytosol_0]
   Genes: unknown gene and (fig|287.6636.peg.1274 or fig|287.6636.peg.1540) and unknown genes

15. Galactitol transport via PEP:Pyr PTS
   Phosphoenolpyruvate [cytosol_0] + Dulcose [extracellular_0] <=> Pyruvate [cytosol_0] + Galactitol 1-phosphate [cytosol_0]
   Genes: unknown genes and (fig|287.6636.peg.1274 or fig|287.6636.peg.1540) and unknown genes

16. N-Acetyl-D-glucosamine transport via PEP:Pyr PTS
   Phosphoenolpyruvate [cytosol_0] + N-Acetyl-D-glucosamine [extracellular_0] <=> Pyruvate [cytosol_0] + N-Acetyl-D-glucosamine 6-phosphate [cytosol_0]
   Genes: unknown gene and fig|287.6636.peg.1273 and fig|287.6636.peg.1273 and (fig|287.6636.peg.1540 or fig|287.6636.peg.1274)

17. arbutin transport via PEP:Pyr PTS
   Phosphoenolpyruvate [cytosol_0] + Ursin [extracellular_0] <=> Pyruvate [cytosol_0] + Arbutin-6P [cytosol_0]
   Genes: unknown genes and (fig|287.6636.peg.1274 or fig|287.6636.peg.1540) and unknown genes

18. D-sorbitol transport via PEP:Pyr PTS
   Phosphoenolpyruvate [cytosol_0] + Sorbitol [extracellular_0] <=> Pyruvate [cytosol_0] + Sorbitol 6-phosphate [cytosol_0]
   Genes: unknown genes and (fig|287.6636.peg.1540 or fig|287.6636.peg.1274)

19. D-mannose transport via PEP:Pyr PTS
   Phosphoenolpyruvate [cytosol_0] + D-Mannose [extracellular_0] <=> Pyruvate [cytosol_0] + D-mannose-6-phosphate [cytosol_0]
   Genes: unknown genes and (fig|287.6636.peg.1540 or fig|287.6636.peg.1274)

20. D glucose transport via PEP Pyr PTS
   D-Glucose [extracellular_0] + Phosphoenolpyruvate [cytosol_0] <=> Pyruvate [cytosol_0] + D-glucose-6-phosphate [cytosol_0]
   Genes: unknown gene and (fig|287.6636.peg.1274 or fig|287.6636.peg.1540) and unknown genes

21. trehalose transport via PEP:Pyr PTS
   Phosphoenolpyruvate [cytosol_0] + TRHL [extracellular_0] <=> Pyruvate [cytosol_0] + Trehalose 6-phosphate [cytosol_0]
   Genes: (fig|287.6636.peg.1540 or fig|287.6636.peg.1274) and unknown genes

22. Cadmium translocating P type ATPase, EC 3.6.3.3, 3.6.3.46, 3.A.3.-.-
   H2O [cytosol_0] + ATP [cytosol_0] + Cd2+ [cytosol_0] => ADP [cytosol_0] + Phosphate [cytosol_0] + H+ [cytosol_0] + Cd2+ [extracellular_0]
   Genes: fig|287.6636.peg.2670 or fig|287.6636.peg.2603 or fig|287.6636.peg.2574 or fig|287.6636.peg.2582 or fig|287.6636.peg.1349 or fig|287.6636.peg.1087 or fig|287.6636.peg.4901

23. Cob(1)alamin transport via ABC system, EC 3.6.3.33
   H2O [cytosol_0] + ATP [cytosol_0] + Cbl [extracellular_0] => ADP [cytosol_0] + Phosphate [cytosol_0] + H+ [cytosol_0] + Cbl [cytosol_0]
   Genes: unknown gene and (fig|287.6636.peg.461 or fig|287.6636.peg.4096) and unknown genes

24. H2Ot5
   H2O [cytosol_0] => H2O [extracellular_0]
   Genes: unknown gene

25. Naglutamate symport
   L-Glutamate [extracellular_0] + Na+ [extracellular_0] <=> L-Glutamate [cytosol_0] + Na+ [cytosol_0]
   Genes: fig|287.6636.peg.1923

26. Glucose dehydrogenase (ubiquinone-8 as acceptor)
   H2O [cytosol_0] + D-Glucose [cytosol_0] + Ubiquinone-8 [extracellular_0] => H+ [cytosol_0] + GLCN [cytosol_0] + Ubiquinol-8 [extracellular_0]
   Genes: fig|287.6636.peg.4271 or fig|287.6636.peg.2993

27. glycerol-3-phosphate transport in via proton symport
   H+ [extracellular_0] + Glycerol-3-phosphate [extracellular_0] <=> H+ [cytosol_0] + Glycerol-3-phosphate [cytosol_0]
   Genes: fig|287.6636.peg.3801 or fig|287.6636.peg.6092

28. NAD(P) transhydrogenase, EC 1.6.1.1
   NADH [cytosol_0] + NADP [cytosol_0] + 2 H+ [extracellular_0] <=> NAD [cytosol_0] + NADPH [cytosol_0] + 2 H+ [cytosol_0]
   Genes: (unknown gene and fig|287.6636.peg.212) or fig|287.6636.peg.2108

29. transport of (r)-3-hydroxybutanoate [extraorganism-cytosol](passive)
   (R)-3-Hydroxybutanoate [extracellular_0] <=> (R)-3-Hydroxybutanoate [cytosol_0]
   Genes: fig|287.6636.peg.3328

30. Ammonia transport via diffusion
   NH3 [extracellular_0] <=> NH3 [cytosol_0]
   Genes: fig|287.6636.peg.2059 or fig|287.6636.peg.6149

31. arginine/ornithine antiporter
   L-Arginine [extracellular_0] + Ornithine [cytosol_0] <=> L-Arginine [cytosol_0] + Ornithine [extracellular_0]
   Genes: fig|287.6636.peg.6025

32. ARGt2
   L-Arginine [extracellular_0] + H+ [extracellular_0] <=> L-Arginine [cytosol_0] + H+ [cytosol_0]
   Genes: fig|287.6636.peg.5771

33. hexanesulfonate transport via ABC system
   H2O [cytosol_0] + ATP [cytosol_0] + hexanesulfonate [extracellular_0] => ADP [cytosol_0] + Phosphate [cytosol_0] + H+ [cytosol_0] + hexanesulfonate [cytosol_0]
   Genes: (fig|287.6636.peg.1636 or fig|287.6636.peg.198) and (fig|287.6636.peg.2550 or fig|287.6636.peg.199 or fig|287.6636.peg.2549 or fig|287.6636.peg.2546) and unknown gene

34. transport of malonate [extraorganism-cytosol](secondary symport)
   Malonate [extracellular_0] + Na+ [extracellular_0] <=> Malonate [cytosol_0] + Na+ [cytosol_0]
   Genes: fig|287.6636.peg.226 and fig|287.6636.peg.227

35. Proline specific permease
   H+ [extracellular_0] + GABA [extracellular_0] <=> H+ [cytosol_0] + GABA [cytosol_0]
   Genes: fig|287.6636.peg.141

36. nonpolar amino acid transporting ATPase, EC 3.6.3.22
   H2O [cytosol_0] + ATP [cytosol_0] + L-Methionine [extracellular_0] => ADP [cytosol_0] + Phosphate [cytosol_0] + L-Methionine [cytosol_0] + H+ [cytosol_0]
   Genes: (fig|287.6636.peg.1074 or fig|287.6636.peg.2930 or fig|287.6636.peg.6376) and unknown gene and (fig|287.6636.peg.6375 or fig|287.6636.peg.2928)

37. cytochrome oxidase bo3 (ubiquinol-8: 2.5 protons)
   0.5 O2 [cytosol_0] + 2.5 H+ [cytosol_0] + Ubiquinol-8 [cytosol_0] => H2O [cytosol_0] + 2.5 H+ [extracellular_0] + Ubiquinone-8 [cytosol_0]
   Genes: fig|287.6636.peg.4048 or fig|287.6636.peg.4046 or fig|287.6636.peg.4045 or fig|287.6636.peg.4047 or (fig|287.6636.peg.1076 and fig|287.6636.peg.1077) or unknown genes and fig|287.6636.peg.3786) or unknown genes and fig|287.6636.peg.5187 and unknown genes

38. zinc transport via ABC system, EC 3.A.1.15.-, 7.2.2.s
   H2O [cytosol_0] + ATP [cytosol_0] + Zn2+ [extracellular_0] => ADP [cytosol_0] + Phosphate [cytosol_0] + Zn2+ [cytosol_0] + H+ [cytosol_0]
   Genes: unknown genes and fig|287.6636.peg.6371

39. Hexadecanoate transport via proton symport
   H+ [extracellular_0] + Palmitate [extracellular_0] <=> H+ [cytosol_0] + Palmitate [cytosol_0]
   Genes: fig|287.6636.peg.4079 or fig|287.6636.peg.3597 or fig|287.6636.peg.5353

40. ATP phosphohydrolase polar amino acid importing, EC 3.6.3.21
   H2O [cytosol_0] + ATP [cytosol_0] + L-Histidine [extracellular_0] => ADP [cytosol_0] + Phosphate [cytosol_0] + H+ [cytosol_0] + L-Histidine [cytosol_0]
   Genes: fig|287.6636.peg.2182 or fig|287.6636.peg.2180 or fig|287.6636.peg.2181

41. ethanesulfonate transport via ABC system
   H2O [cytosol_0] + ATP [cytosol_0] + ethanesulfonate [extracellular_0] => ADP [cytosol_0] + Phosphate [cytosol_0] + H+ [cytosol_0] + ethanesulfonate [cytosol_0]
   Genes: (fig|287.6636.peg.198 or fig|287.6636.peg.1636) and (fig|287.6636.peg.2546 or fig|287.6636.peg.2549 or fig|287.6636.peg.199 or fig|287.6636.peg.2550) and unknown gene

42. ATP phosphohydrolase taurine importing, EC 3.6.3.36, 3.A.1.17.-
   H2O [cytosol_0] + ATP [cytosol_0] + Taurine [extracellular_0] => ADP [cytosol_0] + Phosphate [cytosol_0] + H+ [cytosol_0] + Taurine [cytosol_0]
   Genes: (fig|287.6636.peg.2549 or fig|287.6636.peg.199 or fig|287.6636.peg.2550 or fig|287.6636.peg.2546) and unknown gene and (fig|287.6636.peg.1636 or fig|287.6636.peg.198)

43. D serine transport via proton symport, EC 2.A.3.1.-
   H+ [extracellular_0] + D-Serine [extracellular_0] <=> H+ [cytosol_0] + D-Serine [cytosol_0]
   Genes: fig|287.6636.peg.233

44. spermidine transport via ABC system, EC 3.6.3.31
   H2O [cytosol_0] + ATP [cytosol_0] + Spermidine [extracellular_0] => ADP [cytosol_0] + Phosphate [cytosol_0] + H+ [cytosol_0] + Spermidine [cytosol_0]
   Genes: fig|287.6636.peg.321 and unknown genes and fig|287.6636.peg.322 and fig|287.6636.peg.320

45. SERt2, EC 2.A.42.-.-
   L-Serine [extracellular_0] + H+ [extracellular_0] <=> L-Serine [cytosol_0] + H+ [cytosol_0]
   Genes: fig|287.6636.peg.233

46. D methionine transport via ABC system, EC 7.4.2.j
   H2O [cytosol_0] + ATP [cytosol_0] + D-Methionine [extracellular_0] => ADP [cytosol_0] + Phosphate [cytosol_0] + H+ [cytosol_0] + D-Methionine [cytosol_0]
   Genes: (fig|287.6636.peg.6376 or fig|287.6636.peg.2930 or fig|287.6636.peg.1074) and unknown gene and (fig|287.6636.peg.6375 or fig|287.6636.peg.2928)

47. formate dehydrogenase (quinone-8: 2 protons), EC 1.2.2.1
   Formate [cytosol_0] + 3 H+ [cytosol_0] + Ubiquinone-8 [cytosol_0] => CO2 [cytosol_0] + 2 H+ [extracellular_0] + Ubiquinol-8 [cytosol_0]
   Genes: unknown gene and fig|287.6636.peg.5589 and unknown genes and fig|287.6636.peg.5590 and unknown gene and fig|287.6636.peg.5591

48. L-alanine transport in via proton symport
   L-Alanine [extracellular_0] + H+ [extracellular_0] <=> L-Alanine [cytosol_0] + H+ [cytosol_0]
   Genes: fig|287.6636.peg.3033

49. putrescine transport via ABC system, EC 3.6.3.31
   H2O [cytosol_0] + ATP [cytosol_0] + Putrescine [extracellular_0] => ADP [cytosol_0] + Phosphate [cytosol_0] + H+ [cytosol_0] + Putrescine [cytosol_0]
   Genes: unknown genes and fig|287.6636.peg.321 and fig|287.6636.peg.320 and fig|287.6636.peg.322 and unknown genes

50. Xanthine ion-coupled transport, EC 2.A.40.-.-
   H+ [extracellular_0] + XAN [extracellular_0] <=> H+ [cytosol_0] + XAN [cytosol_0]
   Genes: fig|287.6636.peg.179

51. NADH dehydrogenase (ubiquinone-8 & 3.5 protons), EC 1.6.5.3
   NADH [cytosol_0] + 4.5 H+ [cytosol_0] + Ubiquinone-8 [cytosol_0] <=> NAD [cytosol_0] + 3.5 H+ [extracellular_0] + Ubiquinol-8 [cytosol_0]
   Genes: fig|287.6636.peg.2498 and fig|287.6636.peg.2497 and fig|287.6636.peg.2506 and fig|287.6636.peg.2500 and (fig|287.6636.peg.2508 or fig|287.6636.peg.3463) and fig|287.6636.peg.2495 and (fig|287.6636.peg.2503 or fig|287.6636.peg.2504) and fig|287.6636.peg.2501 and fig|287.6636.peg.2507 and fig|287.6636.peg.2506 and fig|287.6636.peg.2502 and fig|287.6636.peg.2496 and fig|287.6636.peg.2499 and fig|287.6636.peg.2505

52. allantoin transport in via proton symport
   H+ [extracellular_0] + Allantoin [extracellular_0] <=> H+ [cytosol_0] + Allantoin [cytosol_0]
   Genes: fig|287.6636.peg.471

53. D alanine transport via proton symport, EC 2.A.3.1.-
   H+ [extracellular_0] + D-Alanine [extracellular_0] <=> H+ [cytosol_0] + D-Alanine [cytosol_0]
   Genes: fig|287.6636.peg.233 or fig|287.6636.peg.3033 or (fig|287.6636.peg.233 and unknown gene)

54. cytosine transport in via proton symport
   H+ [extracellular_0] + Cytosine [extracellular_0] <=> H+ [cytosol_0] + Cytosine [cytosol_0]
   Genes: (fig|287.6636.peg.465 and unknown gene) or fig|287.6636.peg.471

55. K importing ATPase, EC 3.6.3.10, 3.6.3.12, 7.2.2.d
   H2O [cytosol_0] + ATP [cytosol_0] + K+ [extracellular_0] => ADP [cytosol_0] + Phosphate [cytosol_0] + H+ [cytosol_0] + K+ [cytosol_0]
   Genes: fig|287.6636.peg.3732 or fig|287.6636.peg.3733 or fig|287.6636.peg.3731

56. Thiamine transporter
   H+ [extracellular_0] + Thiamin [extracellular_0] <=> H+ [cytosol_0] + Thiamin [cytosol_0]
   Genes: fig|287.6636.peg.471

57. L-lactate reversible transport via proton symport
   H+ [extracellular_0] + L-Lactate [extracellular_0] <=> H+ [cytosol_0] + L-Lactate [cytosol_0]
   Genes: fig|287.6636.peg.5548

58. Isethionate transport via ABC system
   H2O [cytosol_0] + ATP [cytosol_0] + Isethionate [extracellular_0] => ADP [cytosol_0] + Phosphate [cytosol_0] + H+ [cytosol_0] + Isethionate [cytosol_0]
   Genes: unknown gene and (fig|287.6636.peg.2550 or fig|287.6636.peg.2549 or fig|287.6636.peg.199 or fig|287.6636.peg.2546) and (fig|287.6636.peg.1636 or fig|287.6636.peg.198)

59. butanesulfonate transport via ABC system
   H2O [cytosol_0] + ATP [cytosol_0] + butanesulfonate [extracellular_0] => ADP [cytosol_0] + Phosphate [cytosol_0] + H+ [cytosol_0] + butanesulfonate [cytosol_0]
   Genes: (fig|287.6636.peg.2546 or fig|287.6636.peg.199 or fig|287.6636.peg.2549 or fig|287.6636.peg.2550) and unknown gene and (fig|287.6636.peg.198 or fig|287.6636.peg.1636)

60. Inorganic phosphate transporter, EC 2.A.20.-.-
   Phosphate [cytosol_0] + H+ [cytosol_0] => Phosphate [extracellular_0] + H+ [extracellular_0]
   Genes: fig|287.6636.peg.6063 or (fig|287.6636.peg.477 or fig|287.6636.peg.5044)

61. L-tryptophan transport in via proton symport, EC 2.A.3.1.-
   L-Tryptophan [extracellular_0] + H+ [extracellular_0] <=> L-Tryptophan [cytosol_0] + H+ [cytosol_0]
   Genes: fig|287.6636.peg.6301 or (fig|287.6636.peg.2099 or fig|287.6636.peg.4708)

62. sulfate transporting ATPase, EC 3.6.3.25
   H2O [cytosol_0] + ATP [cytosol_0] + Sulfate [extracellular_0] => ADP [cytosol_0] + Phosphate [cytosol_0] + Sulfate [cytosol_0] + H+ [cytosol_0]
   Genes: fig|287.6636.peg.298 and fig|287.6636.peg.297 and fig|287.6636.peg.300 and fig|287.6636.peg.299

63. sulfate transport in via proton symport, EC 2.A.53.-.-
   Sulfate [extracellular_0] + H+ [extracellular_0] <=> Sulfate [cytosol_0] + H+ [cytosol_0]
   Genes: fig|287.6636.peg.2706 or fig|287.6636.peg.29

64. ATP phosphohydrolase ferric ion transporting, EC 3.6.3.30, 7.2.2.e
   H2O [cytosol_0] + ATP [cytosol_0] + fe3 [extracellular_0] => ADP [cytosol_0] + Phosphate [cytosol_0] + H+ [cytosol_0] + fe3 [cytosol_0]
   Genes: unknown gene

65. Proton sodium antiport
   H+ [cytosol_0] + Na+ [extracellular_0] <=> H+ [extracellular_0] + Na+ [cytosol_0]
   Genes: fig|287.6636.peg.1296 or fig|287.6636.peg.1379 or (fig|287.6636.peg.1379 and unknown gene)

66. Nitrate reductase (Menaquinol-8)
   2 H+ [cytosol_0] + Nitrate [cytosol_0] + Menaquinol 8 [cytosol_0] <=> H2O [cytosol_0] + 2 H+ [extracellular_0] + Nitrite [cytosol_0] + Menaquinone 8 [cytosol_0]
   Genes: fig|287.6636.peg.3579 or (fig|287.6636.peg.1135 and fig|287.6636.peg.1136 and fig|287.6636.peg.1138 and fig|287.6636.peg.1137)

67. Tetradecanoate transport via proton symport
   H+ [extracellular_0] + Myristic acid [extracellular_0] <=> H+ [cytosol_0] + Myristic acid [cytosol_0]
   Genes: fig|287.6636.peg.3597 or fig|287.6636.peg.5353 or fig|287.6636.peg.4079

68. manganese transport in via proton symport, EC 2.A.55.-.-
   Mn2+ [extracellular_0] + H+ [extracellular_0] => Mn2+ [cytosol_0] + H+ [cytosol_0]
   Genes: fig|287.6636.peg.5089 or fig|287.6636.peg.4766

69. cobalt transport in/out via permease (no H+)
   Co2+ [cytosol_0] <=> Co2+ [extracellular_0]
   Genes: fig|287.6636.peg.3473 or fig|287.6636.peg.3587 or fig|287.6636.peg.6128

70. Nitrate reductase (Ubiquinol-8), EC 1.7.99.4
   2 H+ [cytosol_0] + Nitrate [cytosol_0] + Ubiquinol-8 [cytosol_0] => H2O [cytosol_0] + 2 H+ [extracellular_0] + Nitrite [cytosol_0] + Ubiquinone-8 [cytosol_0]
   Genes: (fig|287.6636.peg.1137 and fig|287.6636.peg.1138 and fig|287.6636.peg.1136 and fig|287.6636.peg.1135) or (unknown gene and fig|287.6636.peg.4206 and unknown gene and fig|287.6636.peg.4205)

71. L-methionine S-oxide transport via ABC system
   H2O [cytosol_0] + ATP [cytosol_0] + L-Methionine S-oxide [extracellular_0] => ADP [cytosol_0] + Phosphate [cytosol_0] + H+ [cytosol_0] + L-Methionine S-oxide [cytosol_0]
   Genes: (fig|287.6636.peg.6375 or fig|287.6636.peg.2928) and unknown gene and (fig|287.6636.peg.1074 or fig|287.6636.peg.6376 or fig|287.6636.peg.2930)

72. Mercury (Hg+2) ABC transporter
   H2O [cytosol_0] + ATP [cytosol_0] + Hg2+ [cytosol_0] => ADP [cytosol_0] + Phosphate [cytosol_0] + H+ [cytosol_0] + Hg2+ [extracellular_0]
   Genes: fig|287.6636.peg.2670 or fig|287.6636.peg.2603 or fig|287.6636.peg.2574 or fig|287.6636.peg.2582 or fig|287.6636.peg.1349 or fig|287.6636.peg.1087 or fig|287.6636.peg.4901

73. ethanolamine transport in/out via proton symport, EC 2.A.3.5.-
   H+ [extracellular_0] + Aminoethanol [extracellular_0] <=> H+ [cytosol_0] + Aminoethanol [cytosol_0]
   Genes: fig|287.6636.peg.960

74. cysteate transport via ABC system
   H2O [cytosol_0] + ATP [cytosol_0] + L-Cysteate [extracellular_0] => ADP [cytosol_0] + Phosphate [cytosol_0] + H+ [cytosol_0] + L-Cysteate [cytosol_0]
   Genes: (fig|287.6636.peg.2546 or fig|287.6636.peg.2549 or fig|287.6636.peg.199 or fig|287.6636.peg.2550) and unknown gene and (fig|287.6636.peg.1636 or fig|287.6636.peg.198)

75. phosphate transport inout via three Na symporter, EC 2.A.58.-.-
   Phosphate [extracellular_0] + 3 Na+ [extracellular_0] <=> Phosphate [cytosol_0] + 3 Na+ [cytosol_0]
   Genes: fig|287.6636.peg.6344 or fig|287.6636.peg.5602

76. MOPS transport via ABC system
   H2O [cytosol_0] + ATP [cytosol_0] + MOPS [extracellular_0] => ADP [cytosol_0] + Phosphate [cytosol_0] + H+ [cytosol_0] + MOPS [cytosol_0]
   Genes: (fig|287.6636.peg.198 or fig|287.6636.peg.1636) and (fig|287.6636.peg.2546 or fig|287.6636.peg.2549 or fig|287.6636.peg.199 or fig|287.6636.peg.2550) and unknown gene

77. cytochrome oxidase bd (menaquinol-8: 2 protons)
   0.5 O2 [cytosol_0] + 2 H+ [cytosol_0] + Menaquinol 8 [cytosol_0] => H2O [cytosol_0] + 2 H+ [extracellular_0] + Menaquinone 8 [cytosol_0]
   Genes: fig|287.6636.peg.4048 or fig|287.6636.peg.1076 or fig|287.6636.peg.5187 or fig|287.6636.peg.4046 or fig|287.6636.peg.1077 or fig|287.6636.peg.3786 or fig|287.6636.peg.4045 or fig|287.6636.peg.4047

78. Hypoxanthine ion-coupled transport
   H+ [extracellular_0] + HYXN [extracellular_0] <=> H+ [cytosol_0] + HYXN [cytosol_0]
   Genes: fig|287.6636.peg.3855 or fig|287.6636.peg.5495

79. sulfoacetate transport via ABC system
   H2O [cytosol_0] + ATP [cytosol_0] + Sulfoacetate [extracellular_0] => ADP [cytosol_0] + Phosphate [cytosol_0] + H+ [cytosol_0] + Sulfoacetate [cytosol_0]
   Genes: unknown gene and (fig|287.6636.peg.2550 or fig|287.6636.peg.2549 or fig|287.6636.peg.199 or fig|287.6636.peg.2546) and (fig|287.6636.peg.1636 or fig|287.6636.peg.198)

80. cytochrome-c oxidase (H+/e- = 2), EC 1.9.3.1
   0.5 O2 [cytosol_0] + 6 H+ [cytosol_0] + 2 Cytochrome c2+ [cytosol_0] <=> H2O [cytosol_0] + 4 H+ [extracellular_0] + 2 Cytochrome c3+ [cytosol_0]
   Genes: fig|287.6636.peg.117 and fig|287.6636.peg.120 and unknown gene and fig|287.6636.peg.118

81. thiosulfate transport via ABC system, EC 3.6.3.25, 7.3.2.d
   H2O [cytosol_0] + ATP [cytosol_0] + H2S2O3 [extracellular_0] => ADP [cytosol_0] + Phosphate [cytosol_0] + H+ [cytosol_0] + H2S2O3 [cytosol_0]
   Genes: fig|287.6636.peg.300 or fig|287.6636.peg.297

82. TYRt6, EC 2.A.3.1.-
   H+ [extracellular_0] + L-Tyrosine [extracellular_0] <=> H+ [cytosol_0] + L-Tyrosine [cytosol_0]
   Genes: fig|287.6636.peg.2099 or fig|287.6636.peg.4708

83. O2 transport via diffusion
   O2 [extracellular_0] <=> O2 [cytosol_0]
   Genes: unknown gene

84. choline transport via proton symport
   H+ [extracellular_0] + Choline [extracellular_0] <=> H+ [cytosol_0] + Choline [cytosol_0]
   Genes: fig|287.6636.peg.1072 or fig|287.6636.peg.6239

85. methanesulfonate transport via ABC system
   H2O [cytosol_0] + ATP [cytosol_0] + methanesulfonate [extracellular_0] => ADP [cytosol_0] + Phosphate [cytosol_0] + H+ [cytosol_0] + methanesulfonate [cytosol_0]
   Genes: (fig|287.6636.peg.2546 or fig|287.6636.peg.2550 or fig|287.6636.peg.199 or fig|287.6636.peg.2549) and unknown gene and (fig|287.6636.peg.198 or fig|287.6636.peg.1636)

86. Uracil permease, EC 2.A.40.-.-
   H+ [extracellular_0] + Uracil [extracellular_0] <=> H+ [cytosol_0] + Uracil [cytosol_0]
   Genes: fig|287.6636.peg.471 or fig|287.6636.peg.5419

87. Octadecanoate transport via proton symport
   H+ [extracellular_0] + ocdca [extracellular_0] <=> H+ [cytosol_0] + ocdca [cytosol_0]
   Genes: fig|287.6636.peg.4079 or fig|287.6636.peg.3597 or fig|287.6636.peg.5353

88. Potassium uptake, EC 1.A.1.-.-
   K+ [extracellular_0] <=> K+ [cytosol_0]
   Genes: fig|287.6636.peg.5914 or fig|287.6636.peg.3971

89. PHEt6, EC 2.A.3.1.-
   L-Phenylalanine [extracellular_0] + H+ [extracellular_0] <=> L-Phenylalanine [cytosol_0] + H+ [cytosol_0]
   Genes: (fig|287.6636.peg.4708 or fig|287.6636.peg.2099) and unknown gene

90. Maltose permease MAL31, EC 2.A.56.-.-
   H+ [extracellular_0] + L-Malate [extracellular_0] <=> H+ [cytosol_0] + L-Malate [cytosol_0]
   Genes: fig|287.6636.peg.131

91. CO2 transporter via diffusion
   CO2 [extracellular_0] <=> CO2 [cytosol_0]
   Genes: unknown gene

92. calcium transport in/out via proton antiporter, EC 2.A.19.-.-
   H+ [cytosol_0] + Ca2+ [extracellular_0] => H+ [extracellular_0] + Ca2+ [cytosol_0]
   Genes: unknown gene

93. transport of 4-hydroxybenzyl alcohol [extraorganism-cytosol](passive)
   4-Hydroxy-benzylalcohol [cytosol_0] => 4-Hydroxy-benzylalcohol [extracellular_0]
   Genes: unknown gene

94. chlorideion transport out via diffusion
   Cl- [extracellular_0] => Cl- [cytosol_0]
   Genes: unknown gene

95. NaProline L symporter
   L-Proline [extracellular_0] + Na+ [extracellular_0] <=> L-Proline [cytosol_0] + Na+ [cytosol_0]
   Genes: fig|287.6636.peg.4794

96. EX_pro_L_e
   L-Proline [cytosol_0] <=> L-Proline [extracellular_0]
   Genes: fig|287.6636.peg.6234

97. L-proline transport in via proton symport
   H+ [extracellular_0] + L-Proline [extracellular_0] <=> H+ [cytosol_0] + L-Proline [cytosol_0]
   Genes: fig|287.6636.peg.6234

98. Lysine/Cadaverine antiporter
   L-Lysine [extracellular_0] + H+ [extracellular_0] + Cadaverine [cytosol_0] <=> L-Lysine [cytosol_0] + H+ [cytosol_0] + Cadaverine [extracellular_0]
   Genes: fig|287.6636.peg.3535

99. L-lysine reversible transport via proton symport
   L-Lysine [extracellular_0] + H+ [extracellular_0] <=> L-Lysine [cytosol_0] + H+ [cytosol_0]
   Genes: fig|287.6636.peg.5397

100. L lysine transport out via proton antiport reversible
   L-Lysine [cytosol_0] + H+ [extracellular_0] <=> L-Lysine [extracellular_0] + H+ [cytosol_0]
   Genes: fig|287.6636.peg.831 or fig|287.6636.peg.1374 or fig|287.6636.peg.2431 or fig|287.6636.peg.2190

101. Copper transport via ABC system
   H2O [cytosol_0] + ATP [cytosol_0] + Cu2+ [extracellular_0] => ADP [cytosol_0] + Phosphate [cytosol_0] + Cu2+ [cytosol_0] + H+ [cytosol_0]
   Genes: fig|287.6636.peg.2574 or fig|287.6636.peg.3824 or fig|287.6636.peg.1349 or fig|287.6636.peg.2582 or fig|287.6636.peg.2603 or fig|287.6636.peg.2670 or fig|287.6636.peg.4901 or fig|287.6636.peg.1087

102. Copper transporting ATPase, EC 3.6.3.-, 3.6.3.4, 3.A.3.-.-
   H2O [cytosol_0] + ATP [cytosol_0] + Cu2+ [cytosol_0] => ADP [cytosol_0] + Phosphate [cytosol_0] + Cu2+ [extracellular_0] + H+ [cytosol_0]
   Genes: fig|287.6636.peg.2670 or fig|287.6636.peg.2603 or fig|287.6636.peg.1087 or fig|287.6636.peg.4901 or fig|287.6636.peg.2574 or fig|287.6636.peg.3824 or fig|287.6636.peg.2582 or fig|287.6636.peg.1349

103. Mg2 importing ATPase, EC 3.6.3.2, 7.2.2.m
   H2O [cytosol_0] + ATP [cytosol_0] + Mg [extracellular_0] => ADP [cytosol_0] + Phosphate [cytosol_0] + H+ [cytosol_0] + Mg [cytosol_0]
   Genes: unknown gene

104. magnesium transport in/out via permease (no H+), EC 1.A.35.-.-
   Mg [cytosol_0] <=> Mg [extracellular_0]
   Genes: fig|287.6636.peg.3473 or fig|287.6636.peg.6128 or fig|287.6636.peg.3587

Genes: fig|287.6636.peg.4688, fig|287.6636.peg.6021, fig|287.6636.peg.131, fig|287.6636.peg.3880, fig|287.6636.peg.1724, fig|287.6636.peg.1076, fig|287.6636.peg.1074, fig|287.6636.peg.6376, fig|287.6636.peg.2930, fig|287.6636.peg.2928, fig|287.6636.peg.6375, fig|287.6636.peg.2574, fig|287.6636.peg.2603, fig|287.6636.peg.2670, fig|287.6636.peg.4901, fig|287.6636.peg.1087, fig|287.6636.peg.1349, fig|287.6636.peg.2582, fig|287.6636.peg.233, fig|287.6636.peg.6063, fig|287.6636.peg.477, fig|287.6636.peg.5044, fig|287.6636.peg.1274, fig|287.6636.peg.1540, fig|287.6636.peg.4794, fig|287.6636.peg.461, fig|287.6636.peg.4096, fig|287.6636.peg.3535, fig|287.6636.peg.1542, fig|287.6636.peg.1923, fig|287.6636.peg.4271, fig|287.6636.peg.2993, fig|287.6636.peg.3824, fig|287.6636.peg.3801, fig|287.6636.peg.6092, fig|287.6636.peg.212, fig|287.6636.peg.2108, fig|287.6636.peg.3328, fig|287.6636.peg.2059, fig|287.6636.peg.6149, fig|287.6636.peg.6025, fig|287.6636.peg.1636, fig|287.6636.peg.198, fig|287.6636.peg.2550, fig|287.6636.peg.199, fig|287.6636.peg.2549, fig|287.6636.peg.2546, fig|287.6636.peg.226, fig|287.6636.peg.227, fig|287.6636.peg.141, fig|287.6636.peg.4048, fig|287.6636.peg.4046, fig|287.6636.peg.4045, fig|287.6636.peg.4047, fig|287.6636.peg.1077, fig|287.6636.peg.3786, fig|287.6636.peg.5187, fig|287.6636.peg.6371, fig|287.6636.peg.4079, fig|287.6636.peg.3597, fig|287.6636.peg.5353, fig|287.6636.peg.2182, fig|287.6636.peg.2180, fig|287.6636.peg.2181, fig|287.6636.peg.321, fig|287.6636.peg.322, fig|287.6636.peg.320, fig|287.6636.peg.5771, fig|287.6636.peg.1273, fig|287.6636.peg.5589, fig|287.6636.peg.5590, fig|287.6636.peg.5591, fig|287.6636.peg.3033, fig|287.6636.peg.179, fig|287.6636.peg.2498, fig|287.6636.peg.2497, fig|287.6636.peg.2506, fig|287.6636.peg.2500, fig|287.6636.peg.2508, fig|287.6636.peg.3463, fig|287.6636.peg.2495, fig|287.6636.peg.2503, fig|287.6636.peg.2504, fig|287.6636.peg.2501, fig|287.6636.peg.2507, fig|287.6636.peg.2502, fig|287.6636.peg.2496, fig|287.6636.peg.2499, fig|287.6636.peg.2505, fig|287.6636.peg.471, fig|287.6636.peg.465, fig|287.6636.peg.3732, fig|287.6636.peg.3733, fig|287.6636.peg.3731, fig|287.6636.peg.5548, fig|287.6636.peg.5397, fig|287.6636.peg.6301, fig|287.6636.peg.2099, fig|287.6636.peg.4708, fig|287.6636.peg.298, fig|287.6636.peg.297, fig|287.6636.peg.300, fig|287.6636.peg.299, fig|287.6636.peg.6234, fig|287.6636.peg.1296, fig|287.6636.peg.1379, fig|287.6636.peg.3579, fig|287.6636.peg.1135, fig|287.6636.peg.1136, fig|287.6636.peg.1138, fig|287.6636.peg.1137, fig|287.6636.peg.5089, fig|287.6636.peg.4766, fig|287.6636.peg.3473, fig|287.6636.peg.3587, fig|287.6636.peg.6128, fig|287.6636.peg.4206, fig|287.6636.peg.4205, fig|287.6636.peg.960, fig|287.6636.peg.6344, fig|287.6636.peg.5602, fig|287.6636.peg.3855, fig|287.6636.peg.5495, fig|287.6636.peg.2706, fig|287.6636.peg.29, fig|287.6636.peg.117, fig|287.6636.peg.120, fig|287.6636.peg.118, fig|287.6636.peg.1072, fig|287.6636.peg.6239, fig|287.6636.peg.5419, fig|287.6636.peg.5914, fig|287.6636.peg.3971, fig|287.6636.peg.831, fig|287.6636.peg.1374, fig|287.6636.peg.2431, fig|287.6636.peg.2190